iJV803_M_album_BG8_GEM_R_full_version_updated (bgreen0202/Biol499): Glutathione metabolism
Organism: an organism or community that the file does not name
6 reactions and 11 genes.
The model file names no subsystems; reactions are grouped by the subsystem or pathway that their identifiers have in BiGG, VMH, KEGG or MetaCyc, so a group may be only a fragment of its pathway.

reaction | equation | compartment | EC | gene rule | PMID
gamma-L-Glutamyl-L-cysteine:glycine ligase (ADP-forming) | ATP-c + Glycine-c + gamma-Glutamylcysteine-c => H-e + ADP-c + Phosphate-e + GSH-c | cytosol | 6.3.2.3 | Malb_587 | -
Glutathione:hydrogen-peroxide oxidoreductase | 2 GSH-c + H2O2-c => 2 H2O-e + Oxidized-glutathione-c | cytosol | 1.11.1.9 | Malb_2651 or Malb_2651 | -
membrane alanyl aminopeptidase | H2O-e + Cys-Gly-c <=> Glycine-c + L-Cysteine-c | cytosol | 3.4.11.1, 3.4.11.2, 3.4.11.23 | Malb_2457 or Malb_2465 or Malb_2286 | -
L-Glutamate:L-cysteine gamma-ligase (ADP-forming) | ATP-c + L-Glutamate-c + L-Cysteine-c => H-e + gamma-Glutamylcysteine-c + ADP-c + Phosphate-e | cytosol | 6.3.2.2 | Malb_3748 | -
Thiosulfate:thiol sulfurtransferase | 2 GSH-c + H2S2O3-e <=> H-e + Sulfite-c + H2S-c + Oxidized-glutathione-c | cytosol | 2.8.1.3 | Malb_628 or Malb_2554 or Malb_3737 or Malb_1309 | -
glutathione hydralase (periplasmic) | GSH-c + H2O-e <=> L-Glutamate-c + Cys-Gly-c | cytosol | 2.3.2.2, 3.4.19.13 | Malb_2431 | -